One subsystem of Model Exported from COBRA Toolbox (emilpaulitz/PCM), a genome-scale metabolic model of an organism or community that the file does not name: 12 reactions and 5 genes.

1. GTP 7,8-8,9-dihydrolase (diphosphate-forming), EC 3.5.4.25
   4 H2O, water + Guanosine triphosphate ⇌ 2 Orthophosphate + Formate + H+, proton + 2,5-Diamino-6-(5-phospho-D-ribosylamino)pyrimidin-4(3H)-one  (chloroplast)
   Genes: ATBay_0_5G62820

2. 5-amino-6-(5-phospho-D-ribitylamino)uracil phosphohydrolase, EC 3.1.3.104
   H2O, water + 5-Amino-6-(5'-phospho-D-ribitylamino)uracil ⇌ Orthophosphate + 2 H+, proton + 5-Amino-6-(1-D-ribitylamino)uracil  (chloroplast)
   Genes: ATBay_0_4G18640

3. D-ribulose 5-phosphate formate-lyase (L-3,4-dihydroxybutan-2-one 4-phosphate-forming), EC 4.1.99.12
   H+, proton + Ribulose 5-phosphate → Formate + L-3,4-Dihydroxybutan-2-one 4-phosphate  (chloroplast)
   Genes: ATBay_0_5G62820

4. lumazine synthase; 2.5.1.78
   5-Amino-6-(1-D-ribitylamino)uracil + L-3,4-Dihydroxybutan-2-one 4-phosphate ⇌ 2 H2O, water + Orthophosphate + 2 H+, proton + 6,7-Dimethyl-8-(D-ribityl)lumazine  (chloroplast)

5. diaminohydroxyphosphoribosylaminopyrimidine deaminase; 3.5.4.26
   H2O, water + H+, proton + 2,5-Diamino-6-(5-phospho-D-ribosylamino)pyrimidin-4(3H)-one → Ammonia + 5-Amino-6-(5'-phosphoribosylamino)uracil  (chloroplast)
   Genes: ATBay_0_4G27870

6. aminodioxyphosphoribosylaminopyrimidine reductase; 1.1.1.193
   NADPH + H+, proton + 5-Amino-6-(5'-phosphoribosylamino)uracil → NADP+ + 5-Amino-6-(5'-phospho-D-ribitylamino)uracil  (chloroplast)
   Genes: ATBay_0_4G27870

7. FAD nucleotidohydrolase; 3.6.1.18
   H2O, water + FAD; Flavin adenine dinucleotide → Adenosine 5-monophosphate + 2 H+, proton + FMN; Riboflavin-5-phosphate  (chloroplast)
   Genes: ATBay_0_2G41370

8. FAD synthase; 2.7.7.2
   Adenosine 5-triphosphate + H+, proton + FMN; Riboflavin-5-phosphate → Diphosphate, Pyrophosphate + FAD; Flavin adenine dinucleotide  (chloroplast)

9. FADH2:NADP+ oxidoreductase, EC 1.5.1.30, 1.5.1.45
   NADPH + H+, proton + FAD; Flavin adenine dinucleotide ⇌ NADP+ + FADH2  (chloroplast)
   Note: Added for modeling purpose. Some way of activating FAD must be present

10. riboflavin kinase; 2.7.1.26
   Adenosine 5-triphosphate + H+, proton + Riboflavin → Adenosine 5-diphosphate + FMN; Riboflavin-5-phosphate  (chloroplast)

11. riboflavin synthase; 2.5.1.9
   2 6,7-Dimethyl-8-(D-ribityl)lumazine → 5-Amino-6-(1-D-ribitylamino)uracil + Riboflavin  (chloroplast)
   Genes: ATBay_0_2G20640

12. riboflavin transporter
   Riboflavin [chloroplast] → Riboflavin [cytosol]
   Note: Riboflavin produced in chloroplasts and metabolized in plastid, cytosol, mitochondrion according to Sandoval et al 2008 ( 10.1074/jbc.M803416200 )

Subsystem: Riboflavin metabolism